One subsystem of AGORA2 Desulfovibrio sp 6 1 46AFAA, a genome-scale metabolic model of Desulfovibrio sp 6 1 46AFAA, version 2.01: 4 reactions and 6 genes.

reaction | equation | compartment | EC | gene rule | PMID
2,4-dihydroxyhept-2-ene-1,7-dioic acid aldolase | 2,4-Dihydroxyhept-2-enedioate → Pyruvate + Succinic semialdehyde | cytosol | 4.1.2.52 | HMPREF1022_RS15730 | -
prephenate dehydrogenase | Nicotinamide adenine dinucleotide + Prephenate → 3-(4-hydroxyphenyl)pyruvate + Carbon dioxide + Nicotinamide adenine dinucleotide - reduced | cytosol | 1.3.1.12 | HMPREF1022_RS08225 | -
Tyrosine Transaminase | 2-Oxoglutarate + L-tyrosine ⇌ 3-(4-hydroxyphenyl)pyruvate + L-glutamate | cytosol | 2.6.1.1, 2.6.1.5, 2.6.1.57, 2.6.1.9 | (HMPREF1022_RS07315 or HMPREF1022_RS11860 or HMPREF1022_RS03575) or HMPREF1022_RS07315 or (unknown gene and HMPREF1022_RS09530) | -
PrephenateNADP+ oxidoreductase(decarboxylating) | Nicotinamide adenine dinucleotide phosphate + Prephenate → 3-(4-hydroxyphenyl)pyruvate + Carbon dioxide + Nicotinamide adenine dinucleotide phosphate - reduced | cytosol | 1.3.1.13 | HMPREF1022_RS08225 | -

Genes: HMPREF1022_RS15730, HMPREF1022_RS08225, HMPREF1022_RS07315, HMPREF1022_RS11860, HMPREF1022_RS03575, HMPREF1022_RS09530

Subsystem: Tyrosine metabolism